De Novo Triacylglycerol Biosynthesis TG(14:0/22:1(13Z)/22:6(4Z,7Z,10Z,13Z,16Z,19Z)) (SMP0073056, PW074072)

Organism: Bos taurus
Category: Metabolic

Description
A triglyceride (TG, triacylglycerol, TAG, or triacylglyceride) is an ester derived from glycerol and three fatty acids. Triglycerides are the main constituents of body fat in humans and other animals, as well as vegetable fat. They are also present in the blood to enable the bidirectional transference of adipose fat and blood glucose from the liver, and are a major component of human skin oils (Wikipedia). De novo biosynthesis of triglycerides is also known as the phosphatidic acid pathway, and it is mainly associated with the liver and adipose tissue. All membrane-localized enzymes are coloured dark green in the image. First, dihydroxyacetone phosphate (or glycerone phosphate) from glycolysis is used by the cytosolic enzyme glycerol-3-phosphate dehydrogenase [NAD(+)] to synthesize sn-glycerol 3-phosphate. Second, the mitochondrial outer membrane enzyme glycerol-3-phosphate acyltransferase esterifies an acyl-group to the sn-1 position of sn-glycerol 3-phosphate to form 1-acyl-sn-glycerol 3-phosphate (lysophosphatidic acid or LPA). The next three steps are localized to the endoplasmic reticulum membrane. The enzyme 1-acyl-sn-glycerol-3-phosphate acyltransferase converts LPA into phosphatidic acid (1,2-diacyl-sn-glycerol 3-phosphate) by esterifying an acyl-group to the sn-2 position of the glycerol backbone. Next, magnesium-dependent phosphatidate phosphatase catalyzes the conversion of phosphatidic acid into diacylglycerol. Last, the enzyme diacylglycerol O-acyltransferase synthesizes triacylglycerol from diacylglycerol and a fatty acyl-CoA.

Proteins
Glycerol-3-phosphate dehydrogenase [NAD(+)], cytoplasmic (GPD1, Q5EA88); Dihydroxyacetone phosphate acyltransferase (GNPAT, A4IF87); Lipin 1 (LPIN1, E1BPE8); Diacylglycerol O-acyltransferase 1 (DGAT1, Q8MK44); 1-acyl-sn-glycerol-3-phosphate acyltransferase alpha (AGPAT1, Q95JH2)

Metabolites
Coenzyme A; DG(14:0/22:1(13Z)/0:0); Dihydroxyacetone phosphate; Docosahexaenoyl-CoA; Erucoyl-CoA; Glycerol 3-phosphate; Hydrogen Ion; LPA(14:0/0:0); NAD; NADH; PA(14:0/22:1(13Z)); Phosphate; TG(14:0/22:1(13Z)/22:6(4Z,7Z,10Z,13Z,16Z,19Z)); Tetradecanoyl-CoA; Water

Steps
1. NADH + Dihydroxyacetone phosphate + Hydrogen Ion => NAD + Glycerol 3-phosphate; catalyst: Glycerol-3-phosphate dehydrogenase [NAD(+)], cytoplasmic (GPD1)
2. Tetradecanoyl-CoA + Glycerol 3-phosphate => Coenzyme A + LPA(14:0/0:0); catalyst: Dihydroxyacetone phosphate acyltransferase (GNPAT)
3. Transport: LPA(14:0/0:0) [Mitochondrial Outer Membrane] => LPA(14:0/0:0) [Endoplasmic Reticulum Membrane]
4. LPA(14:0/0:0) + Erucoyl-CoA => Coenzyme A + PA(14:0/22:1(13Z)); catalyst: 1-acyl-sn-glycerol-3-phosphate acyltransferase alpha (AGPAT1)
5. Water + PA(14:0/22:1(13Z)) => Phosphate + DG(14:0/22:1(13Z)/0:0); catalyst: Lipin 1 (LPIN1)
6. Docosahexaenoyl-CoA + DG(14:0/22:1(13Z)/0:0) => Coenzyme A + TG(14:0/22:1(13Z)/22:6(4Z,7Z,10Z,13Z,16Z,19Z)); catalyst: Diacylglycerol O-acyltransferase 1 (DGAT1)

Linked pathways
Glycolysis via Dihydroxyacetone phosphate